Reactions with no subsystem in Escherichia coli (strain K12 / MC4100 / BW2952) (part 4 of 6)
Subsystem of Path2Models BMID000000140983, a genome-scale metabolic model of Escherichia coli (strain K12 / MC4100 / BW2952). It holds 915 reactions and 705 genes.

449. MNXR62017_i, EC 2.3.1.39
   H(+) + holo-[acyl-carrier protein] + malonyl-CoA <=> CoA + a malonyl-[acp]  (intracellular)
   Genes: MetaCyc_GI18_977_MONOMER

450. MNXR37224_i, EC 2.3.1.-
   (KDO)2-(palmitoleoyl)-lipid IVA + holo-[acyl-carrier protein] <=> a palmitoleoyl-[acp] + (KDO)2-lipid IVA  (intracellular)

451. MNXR36937_i, EC 3.1.2.15, 3.4.19.12
   a ubiquitin C-terminal thioester + H2O <=> a ubiquitin + holo-[acyl-carrier protein]  (intracellular)
   Genes: MetaCyc_GI18_2113_MONOMER

452. MNXR38007_i, EC 2.3.1.51
   1-palmitoyl-sn-glycerol 3-phosphate + a palmitoyl-[acp] <=> dipalmitoyl phosphatidate + holo-[acyl-carrier protein]  (intracellular)

453. MNXR37479_i
   intracellular S0 + holo-[acyl-carrier protein] <=> a perthiol + intracellular S0  (intracellular)

454. MNXR23095_i
   glutathione + intracellular S0 <=> S-sulfanylglutathionate(1-)  (intracellular)

455. MNXR37333_i
   2 H(+) + 2 S-sulfanylglutathionate(1-) <=> bisorganyltrisulfane + hydrogen sulfide  (intracellular)

456. MNXR63944_i, EC 2.8.1.-
   H(+) + thioredoxin disulfide + HSO(3)(-) + hydrogen sulfide <=> thioredoxin + trioxidosulfanidosulfate(1-)  (intracellular)
   Genes: MetaCyc_GI18_1620_MONOMER or MetaCyc_GI18_3242_MONOMER

457. 2'-Deoxyribonucleoside diphosphate:oxidized-thioredoxin 2'-oxidoreductase (MNXR7457_i), EC 1.17.4.1
   thioredoxin + ribonucleoside diphosphate <=> thioredoxin disulfide + H2O + 2'-deoxyribonucleoside diphosphate  (intracellular)
   Genes: MetaCyc_GI18_2077_MONOMER or MetaCyc_GI18_2078_MONOMER or MetaCyc_GI18_2508_MONOMER or MetaCyc_GI18_2509_MONOMER
   KEGG R04294

458. MNXR63936_i, EC 1.-.-.-
   thioredoxin + biotinate sulfoxide <=> thioredoxin disulfide + H2O + biotin  (intracellular)
   Genes: MetaCyc_GI18_3367_MONOMER

459. MNXR20176_i, EC 6.3.4.15
   a biotinylated [BCCP monomer] + diphosphate(3-) + AMP <=> a [biotin-carboxyl-carrier protein monomer] + ATP + biotin  (intracellular)
   Genes: MetaCyc_GI18_3790_MONOMER

460. Biotin:apo-[propionyl-CoA:carbon-dioxide ligase (ADP-forming)] (MNXR20056_i), EC 6.3.4.10
   diphosphate(3-) + AMP + [propionyl-CoA:carbon-dioxide ligase (ADP-forming)] <=> apo-[propionyl-CoA:carbon-dioxide ligase (ADP-forming)] + ATP + biotin  (intracellular)
   Genes: MetaCyc_GI18_3790_MONOMER
   KEGG R04582

461. Biotin:apo[methylmalonyl-CoA:pyruvate carboxyltransferase] ligase (AMP-forming) (MNXR56456_i), EC 6.3.4.11, 6.3.4.9
   ATP + biotin + a calmodulin L-lysine <=> diphosphate(3-) + AMP + [3-methylcrotonoyl-CoA:carbon-dioxide ligase(ADP-forming)]  (intracellular)
   Genes: MetaCyc_GI18_3790_MONOMER
   KEGG R04563, R04604

462. 2,3-dihydroxybenzoate:L-serine ligase (MNXR20335_i), EC 6.3.2.14
   3 H(+) + 6 diphosphate(3-) + 6 AMP + enterobactin <=> 6 ATP + 3 2,3-dihydroxybenzoate + 3 L-serine  (intracellular)
   Genes: MetaCyc_GI18_475_MONOMER or MetaCyc_GI18_483_MONOMER
   KEGG R07644

463. MNXR61616_i, EC 2.7.7.61
   2 H(+) + a citrate lyase apo-[acyl-carrier protein] + 2'-(5''-triphosphoribosyl)-3'-dephospho-CoA <=> diphosphate(3-) + a citrate lyase holo-[acyl-carrier protein]  (intracellular)

464. MNXR55353_i, EC 6.2.1.3
   diphosphate(3-) + (Z)-15-tetracosenoyl-CoA + AMP <=> CoA + ATP + nervonate  (intracellular)
   Genes: MetaCyc_GI18_1668_MONOMER

465. RXN66-484
   pristanate + CoA + ATP <=> pristanoyl-CoA + diphosphate(3-) + AMP  (intracellular)
   Genes: MetaCyc_GI18_1668_MONOMER

466. RXN66-480
   phytenate: C20H37O2 + ATP + CoA <=> phytenoyl-CoA: C41H68N7O17P3S + AMP + diphosphate(3-)  (intracellular)
   Genes: MetaCyc_GI18_1668_MONOMER

467. MNXR2041_i, EC 6.2.1.2, 6.2.1.3
   diphosphate(3-) + AMP + octanoyl-CoA(4-) <=> CoA + ATP + octanoate  (intracellular)
   Genes: MetaCyc_GI18_1668_MONOMER

468. MNXR37668_i, EC 6.2.1.20
   ATP + octanoate + holo-[acyl-carrier protein] <=> diphosphate(3-) + AMP + an octanoyl-[acp]  (intracellular)
   Genes: MetaCyc_GI18_2673_MONOMER

469. MNXR2010_i, EC 6.2.1.3
   diphosphate(3-) + AMP + oleoyl-CoA(4-) <=> CoA + ATP + oleate  (intracellular)
   Genes: MetaCyc_GI18_1668_MONOMER

470. MNXR22988_i, EC 6.2.1.3
   diphosphate(3-) + AMP + acyl-CoA <=> CoA + ATP + oleate  (intracellular)
   Genes: MetaCyc_GI18_1668_MONOMER

471. MNXR22237_i, EC 3.1.1.1
   H2O + an all-trans-retinyl ester <=> oleate + all-trans-retinol  (intracellular)
   Genes: MetaCyc_GI18_3227_MONOMER

472. MNXR62726_i, EC 6.2.1.3
   diphosphate(3-) + AMP + eicosapentaenoyl-CoA <=> CoA + all-cis-5,8,11,14,17-icosapentaenoate + ATP  (intracellular)
   Genes: MetaCyc_GI18_1668_MONOMER

473. MNXR62670_i, EC 6.2.1.3
   2 H(+) + 3-oxocholest-4-en-26-oate + CoA + ATP <=> diphosphate(3-) + AMP + 3-oxocholest-4-en-26-oyl-CoA  (intracellular)
   Genes: MetaCyc_GI18_1668_MONOMER

474. MNXR55347_i, EC 6.2.1.3
   diphosphate(3-) + AMP + α-linolenoyl-CoA <=> CoA + ATP + alpha-linolenate  (intracellular)
   Genes: MetaCyc_GI18_1668_MONOMER

475. MNXR22341_i, EC 6.2.1.3
   diphosphate(3-) + AMP + 3-[(3aS,4S,7aS)-7a-methyl-1,5-dioxo-octahydro-1H-inden-4-yl]propanoyl-CoA <=> CoA + ATP + 9,17-dioxo-1,2,3,4,10,19-hexanorandrostan-5-oate  (intracellular)
   Genes: MetaCyc_GI18_1668_MONOMER

476. MNXR64141_i, EC 6.2.1.-
   diphosphate(3-) + AMP + a 3-methyl-branched 2,3,4-saturated fatty acyl-CoA <=> CoA + ATP + a 3-methyl-branched 2,3,4-saturated fatty acid  (intracellular)
   Genes: MetaCyc_GI18_1668_MONOMER

477. MNXR2015_i, EC 6.2.1.3
   diphosphate(3-) + AMP + linoleoyl-CoA(4-) <=> CoA + linoleate + ATP  (intracellular)
   Genes: MetaCyc_GI18_1668_MONOMER

478. RXN66-483
   a 2-methyl branched 2,3,4-saturated fatty acid: + CoA + ATP <=> a 2-methyl branched 2,3,4-saturated fatty acyl-CoA: + diphosphate(3-) + AMP  (intracellular)
   Genes: MetaCyc_GI18_1668_MONOMER

479. MNXR1994_i, EC 6.2.1.3
   caprate + CoA + ATP <=> diphosphate(3-) + AMP + decanoyl-CoA  (intracellular)
   Genes: MetaCyc_GI18_1668_MONOMER

480. MNXR63112_i, EC 1.3.8.7
   an oxidized electron-transfer flavoprotein + decanoyl-CoA <=> a reduced electron-transfer flavoprotein + trans-dec-2-enoyl-CoA  (intracellular)
   Genes: MetaCyc_GI18_218_MONOMER or MetaCyc_GI18_1559_MONOMER

481. MNXR62459_i, EC 1.3.8.7
   an oxidized electron-transfer flavoprotein + a medium-chain 2,3,4-saturated fatty acyl CoA <=> a reduced electron-transfer flavoprotein + a medium-chain trans-2,3-dehydroacyl-CoA  (intracellular)
   Genes: MetaCyc_GI18_218_MONOMER or MetaCyc_GI18_1559_MONOMER

482. MNXR61857_i, EC 1.3.8.-
   an oxidized electron-transfer flavoprotein + a 2,3,4-saturated fatty acyl CoA <=> a reduced electron-transfer flavoprotein + a trans-2-enoyl-CoA  (intracellular)
   Genes: MetaCyc_GI18_218_MONOMER or MetaCyc_GI18_1559_MONOMER

483. MNXR63858_i, EC 1.3.8.4
   an oxidized electron-transfer flavoprotein + isovaleryl-CoA <=> a reduced electron-transfer flavoprotein + 3-methylcrotonyl-CoA  (intracellular)
   Genes: MetaCyc_GI18_4066_MONOMER

484. MNXR20180_i, EC 1.3.8.1
   crotonoyl-CoA(4-) + a reduced electron-transfer flavoprotein <=> an oxidized electron-transfer flavoprotein + butanoyl-CoA  (intracellular)

485. MNXR36760_i, EC 1.3.8.5
   an oxidized electron-transfer flavoprotein + 2-methylbutanoyl-CoA <=> a reduced electron-transfer flavoprotein + 2-methylbut-2-enoyl-CoA  (intracellular)

486. MNXR62627_i, EC 2.3.1.16
   CoA + 3-oxohexanoyl-CoA <=> acetyl-CoA(4-) + butanoyl-CoA  (intracellular)
   Genes: MetaCyc_GI18_2184_MONOMER or MetaCyc_GI18_3662_MONOMER

487. MNXR21332_i, EC 2.3.1.16
   CoA + 4-hydroxybenzoyl-acetyl-CoA <=> acetyl-CoA(4-) + 4-hydroxybenzoyl-CoA(4-)  (intracellular)
   Genes: MetaCyc_GI18_1269_MONOMER or MetaCyc_GI18_2184_MONOMER or MetaCyc_GI18_3662_MONOMER

488. MNXR63113_i, EC 2.3.1.16
   CoA + 3-oxodecanoyl-CoA <=> acetyl-CoA(4-) + octanoyl-CoA(4-)  (intracellular)
   Genes: MetaCyc_GI18_1269_MONOMER or MetaCyc_GI18_2184_MONOMER or MetaCyc_GI18_3662_MONOMER

489. MNXR22325_i, EC 2.3.1.16
   CoA + 3,22-dioxochol-4-en-24-oyl-CoA <=> acetyl-CoA(4-) + 3-oxo-23,24-bisnorchol-4-en-22-oyl-CoA  (intracellular)
   Genes: MetaCyc_GI18_1269_MONOMER or MetaCyc_GI18_2184_MONOMER or MetaCyc_GI18_3662_MONOMER

490. MNXR61995_i, EC 2.3.1.16
   CoA + 3-oxo-fatty acyl-CoA(4-) <=> acetyl-CoA(4-) + a 2,3,4-saturated fatty acyl CoA  (intracellular)
   Genes: MetaCyc_GI18_1269_MONOMER or MetaCyc_GI18_2184_MONOMER or MetaCyc_GI18_3662_MONOMER

491. acetyl-CoA:acetoin O-acetyltransferase (MNXR9077_i), EC 2.3.1.190
   H(+) + NADH(2-) + acetyl-CoA(4-) + acetaldehyde <=> CoA + acetoin + NAD(+)  (intracellular)
   Genes: MetaCyc_GI18_1988_MONOMER
   KEGG R09524

492. Hydrogen:NAD+ oxidoreductase (MNXR56781_i), EC 1.12.1.2, 1.8.1.15
   H(+) + NADH(2-) <=> NAD(+) + H2  (intracellular)
   Genes: MetaCyc_GI18_858_MONOMER or MetaCyc_GI18_859_MONOMER or MetaCyc_GI18_860_MONOMER or MetaCyc_GI18_2325_MONOMER or MetaCyc_GI18_2327_MONOMER or MetaCyc_GI18_2820_MONOMER or MetaCyc_GI18_2821_MONOMER or MetaCyc_GI18_2822_MONOMER or MetaCyc_GI18_2823_MONOMER
   KEGG R00700

493. hydrogen:NADP+ oxidoreductase (MNXR56780_i), EC 1.12.1.2, 1.12.1.3
   H(+) + NADPH <=> NADP(+) + H2  (intracellular)
   Genes: MetaCyc_GI18_858_MONOMER or MetaCyc_GI18_859_MONOMER or MetaCyc_GI18_860_MONOMER or MetaCyc_GI18_2325_MONOMER or MetaCyc_GI18_2327_MONOMER or MetaCyc_GI18_2820_MONOMER or MetaCyc_GI18_2821_MONOMER or MetaCyc_GI18_2822_MONOMER or MetaCyc_GI18_2823_MONOMER
   KEGG R07181

494. MNXR62576_i
   2 H(+) + a reduced hydrogenase 3 <=> an oxidized hydrogenase 3 + H2  (intracellular)
   Genes: MetaCyc_GI18_858_MONOMER or MetaCyc_GI18_859_MONOMER or MetaCyc_GI18_860_MONOMER or MetaCyc_GI18_2325_MONOMER or MetaCyc_GI18_2327_MONOMER or MetaCyc_GI18_2553_MONOMER or MetaCyc_GI18_2554_MONOMER or MetaCyc_GI18_2820_MONOMER or MetaCyc_GI18_2821_MONOMER or MetaCyc_GI18_2822_MONOMER or MetaCyc_GI18_2823_MONOMER

495. MNXR22038_i
   H(+) + a reduced hydrogenase 3 + CO(2) <=> an oxidized hydrogenase 3 + formate  (intracellular)

496. MNXR61996_i, EC 2.3.1.-
   formate + propanoyl-CoA <=> CoA + 2-oxobutanoate  (intracellular)
   Genes: MetaCyc_GI18_2934_MONOMER

497. MNXR37985_i
   H2O + 4-deoxy-4-formamido-α-L-arabinopyranosyl ditrans,octacis-undecaprenyl phosphate <=> 4-amino-4-deoxy-alpha-L-arabinopyranosyl ditrans,octacis-undecaprenyl phosphate + formate  (intracellular)

498. MNXR63857_i, EC 2.4.2.43
   2 4-amino-4-deoxy-alpha-L-arabinopyranosyl ditrans,octacis-undecaprenyl phosphate + Kdo2-lipid A(6-) <=> (beta-L-Ara4N)2-(KDO)2-lipid A(2-) + 2 ditrans,octacis-undecaprenyl phosphate  (intracellular)
   Genes: MetaCyc_GI18_2100_MONOMER

499. MNXR37391_i, EC 2.7.8.13
   ditrans,octacis-undecaprenyl phosphate + UDP-N-acetylmuramoyl-L-alanyl-γ-D-glutamyl-L-lysyl-D-alanine <=> N-acetylmuramoyl-L-alanyl-γ-D-glutamyl-L-lysyl- D-alanyl-diphosphoundecaprenol + UMP(2-)  (intracellular)
   Genes: MetaCyc_GI18_85_MONOMER

500. MNXR64216_i, EC 3.6.1.45
   H2O + UDP-sugar <=> 2 H(+) + alpha-D-hexose 1-phosphate(2-) + UMP(2-)  (intracellular)
   Genes: MetaCyc_GI18_374_MONOMER

501. MNXR36198_i, EC 2.7.8.13
   UDP-N-acetylmuramoyl-L-alanyl-gamma-D-glutamyl-L-lysyl-D-alanyl-D-alanine(3-) + ditrans,octacis-undecaprenyl phosphate <=> undecaprenyldiphosphonato-N-acetylmuramoyl-L-alanyl-D-gamma-glutamyl-L-lysyl-D-alanyl-D-alanine + UMP(2-)  (intracellular)
   Genes: MetaCyc_GI18_85_MONOMER

502. MNXR62269_i, EC 2.7.8.-
   UDP-N-acetylmuramoyl-L-alanyl-D-glutamyl-6-carboxy-L-lysyl-D-alanyl-D-alanine + trans,octacis-decaprenyl phosphate <=> N-acetylmuramoyl-pentapeptide-diphospho-decaprenol + UMP(2-)  (intracellular)
   Genes: MetaCyc_GI18_85_MONOMER

503. MNXR62270_i, EC 2.4.1.227
   H(+) + N-acetylglucosamine--N-acetylmuramyl-(pentapeptide) pyrophosphoryl-decaprenol + UDP <=> N-acetylmuramoyl-pentapeptide-diphospho-decaprenol + UDP-N-acetyl-alpha-D-glucosamine(2-)  (intracellular)
   Genes: MetaCyc_GI18_88_MONOMER

504. MNXR14429_i, EC 3.1.3.2, 3.6.1.29, 3.6.1.5
   H(+) + 2 H(+) + UMP(2-) + 2 phosphate <=> UTP (3-) + 2 H2O  (intracellular)

505. MNXR24870_i, EC 2.7.7.59
   diphosphate(3-) + a uridylylated PII protein <=> a PII protein + UTP (3-)  (intracellular)
   Genes: MetaCyc_GI18_162_MONOMER

506. MNXR63867_i, EC 2.7.8.30
   UDP + 4-deoxy-4-formamido-α-L-arabinopyranosyl ditrans,octacis-undecaprenyl phosphate <=> UDP-4-deoxy-4-formamido-beta-L-arabinose + ditrans,octacis-undecaprenyl phosphate  (intracellular)
   Genes: MetaCyc_GI18_2097_MONOMER

507. GTP 7,8-8,9-dihydrolase (MNXR2834_i), EC 3.5.4.16
   H2O + GTP <=> H(+) + formate + 7,8-dihydroneopterin 3'-triphosphate(4-)  (intracellular)
   Genes: MetaCyc_GI18_2002_MONOMER
   KEGG R00424

508. MNXR20438_i, EC 5.-.-.-
   7,8-dihydroneopterin 3'-triphosphate(4-) <=> 7,8-dihydromonapterin triphosphate  (intracellular)
   Genes: MetaCyc_GI18_2879_MONOMER

509. MNXR63939_i
   3 H2O + 7,8-dihydromonapterin triphosphate <=> 2 H(+) + 7,8-dihydromonapterin + 3 phosphate  (intracellular)

510. MNXR62226_i, EC 4.1.2.25
   glycolaldehyde + 2-amino-6-(hydroxymethyl)-7,8-dihydropteridin-4-ol <=> 7,8-dihydromonapterin  (intracellular)
   Genes: MetaCyc_GI18_2879_MONOMER

511. N,N-dimethyl-1,4-phenylenediamine, aniline:NADP+ oxidoreductase (MNXR7361_i), EC 1.7.1.6
   2 H(+) + 4-(dimethylamino)azobenzene + 2 NADPH <=> N,N-dimethyl-1,4-phenylenediamine + 2 NADP(+) + aniline  (intracellular)
   Genes: MetaCyc_GI18_1282_MONOMER
   KEGG R05711

512. NADPH2:quinone oxidoreductase (MNXR35716_i), EC 1.6.5.5
   a quinone + NADPH <=> NADP(+) + semiquinone  (intracellular)
   Genes: MetaCyc_GI18_2849_MONOMER or MetaCyc_GI18_3926_MONOMER
   KEGG R02364

513. RXN-14014
   (4S)-4-hydroxy-2,3,4,5-tetrahydro-(2S)-dipicolinate + NADPH + H(+) <=> (S)-2,3,4,5-tetrahydrodipicolinate(2-) + NADP(+) + H2O  (intracellular)
   Genes: MetaCyc_GI18_31_MONOMER

514. MNXR9994_i, EC 1.1.1.201
   H(+) + 3alpha,12alpha-dihydroxy-7-oxo-5beta-cholanate + NADPH <=> 7-epicholate + NADP(+)  (intracellular)

515. 12beta-hydroxysteroid:NADP+ 12-oxidoreductase (MNXR6898_i), EC 1.1.1.238
   H(+) + 3alpha,7alpha-dihydroxy-12-oxo-5beta-cholanate + NADPH <=> 3alpha,7alpha,12beta-trihydroxy-5beta-cholanate + NADP(+)  (intracellular)
   KEGG R03495

516. MNXR22677_i
   H(+) + N-acetyl-L-2-aminoadipate 6-phosphate + NADPH <=> N-acetyl-L-2-aminoadipate semialdehyde + NADP(+) + phosphate  (intracellular)
   Genes: MetaCyc_GI18_3774_MONOMER

517. MNXR24132_i, EC 1.3.1.10
   H(+) + a trans-Δ3-cis-Δ5-dodecenoyl-[acp] + NADPH <=> a cis-Δ5-dodecenoyl-[acp] + NADP(+)  (intracellular)

518. MNXR19616_i, EC 1.1.1.100
   H(+) + NADPH + a 3-oxoacyl-[acp] <=> NADP(+) + a (3R)-3-hydroxyacyl-[acyl-carrier protein]  (intracellular)

519. MNXR19611_i, EC 4.2.1.59
   H2O + a trans-2-enoyl-[acyl-carrier protein] <=> a (3R)-3-hydroxyacyl-[acyl-carrier protein]  (intracellular)

520. RXN-14050
   1-pyrroline-3-hydroxy-5-carboxylate + NADP(+) + 2 H2O <=> NADPH + H(+) + 4-hydroxy-L-glutamate: C5H8NO5  (intracellular)
   Genes: MetaCyc_GI18_903_MONOMER

521. MNXR20300_i, EC 1.3.1.34
   H(+) + trans-Δ2, cis-Δ4-decadienoyl-CoA + NADPH <=> NADP(+) + trans-dec-2-enoyl-CoA  (intracellular)
   Genes: MetaCyc_GI18_2902_MONOMER

522. MNXR22954_i, EC 1.3.1.34
   H(+) + NADP(+) + a trans-3-enoyl-CoA <=> a 2-trans-4-cis-dienoyl-CoA + NADPH  (intracellular)
   Genes: MetaCyc_GI18_2902_MONOMER

523. reduced-riboflavin:NADP+ oxidoreductase (MNXR2261_i), EC 1.5.1.30, 1.5.1.41
   2 H(+) + riboflavin + NADPH <=> H(+) + reduced riboflavin + NADP(+)  (intracellular)
   Genes: MetaCyc_GI18_823_MONOMER or MetaCyc_GI18_3661_MONOMER
   KEGG R05707

524. MNXR49847_i, EC 1.6.5.10
   H(+) + an electron-transfer-related quinone + NADPH <=> NADP(+) + an electron-transfer-related quinol  (intracellular)
   Genes: MetaCyc_GI18_2849_MONOMER

525. MNXR49244_i, EC 1.1.5.-
   pyruvate + an electron-transfer-related quinol <=> an electron-transfer-related quinone + (R)-lactate  (intracellular)
   Genes: MetaCyc_GI18_1984_MONOMER

526. MNXR61446_i, EC 1.1.2.5
   2 H(+) + 2 a reduced cytochrome c-553 + pyruvate <=> 2 an oxidized cytochrome c-553 + (R)-lactate  (intracellular)
   Genes: MetaCyc_GI18_1984_MONOMER

527. RXN0-7020
   2,5-didehydro-D-gluconate + NADPH + H(+) <=> 2-dehydro-L-idonate + NADP(+)  (intracellular)
   Genes: MetaCyc_GI18_204_MONOMER or MetaCyc_GI18_2834_MONOMER

528. 3-succinoylsemialdehyde-pyridine dehydrogenase (MNXR61357_i), EC 1.2.1.83
   2 H(+) + NADPH + 4-oxo-4-(pyridin-3-yl)butanoate <=> 4-oxo-4-(pyridin-3-yl)butanal + H2O + NADP(+)  (intracellular)
   KEGG R10105

529. pesudooxynicotine oxidase (MNXR61355_i), EC 1.4.3.24
   H2O + dioxygen + pseudooxynicotine <=> 4-oxo-4-(pyridin-3-yl)butanal + hydrogen peroxide + methylammonium  (intracellular)
   KEGG R10103

530. MNXR62701_i
   H(+) + NADPH + selenodiglutathione(2-) <=> H(+) + NADP(+) + glutathione + glutathioselenol(1-)  (intracellular)

531. MNXR62703_i
   H(+) + NADPH + glutathioselenol(1-) <=> NADP(+) + glutathione + hydrogen selenide  (intracellular)

532. MNXR63158_i, EC 2.5.1.18
   glutathione + 4-hydroxynon-2-enal <=> 4-hydroxy-2-nonenal-glutathione conjugate  (intracellular)
   Genes: MetaCyc_GI18_723_MONOMER or MetaCyc_GI18_2146_MONOMER or MetaCyc_GI18_2815_MONOMER or MetaCyc_GI18_3411_MONOMER

533. MNXR61974_i, EC 2.5.1.18
   H(+) + 2,4-dinitrophenyl-S-glutathione + Cl(-) <=> 1-chloro-2,4-dinitrobenzene + glutathione  (intracellular)
   Genes: MetaCyc_GI18_723_MONOMER or MetaCyc_GI18_2146_MONOMER or MetaCyc_GI18_2815_MONOMER or MetaCyc_GI18_3411_MONOMER

534. MNXR20437_i, EC 2.5.1.18
   glutathione + RX <=> HX + a glutathione-toxin conjugate  (intracellular)
   Genes: MetaCyc_GI18_723_MONOMER or MetaCyc_GI18_2146_MONOMER or MetaCyc_GI18_2815_MONOMER or MetaCyc_GI18_3411_MONOMER

535. S-(2-Hydroxyacyl)glutathione hydrolase (MNXR59599_i), EC 3.1.2.6
   H2O + S-(2-hydroxyacyl)glutathione <=> glutathione + 2-hydroxy carboxylate  (intracellular)
   Genes: MetaCyc_GI18_209_MONOMER
   KEGG R04090

536. MNXR20655_i, EC 1.8.4.-
   2 glutathione + an oxidized glutaredoxin <=> glutathione disulfide(2-) + a reduced glutaredoxin  (intracellular)

537. MNXR24028_i, EC 1.20.4.1
   H2O + arsenite(1-) + an oxidized glutaredoxin <=> a reduced glutaredoxin + arsenate(2-)  (intracellular)
   Genes: MetaCyc_GI18_3318_MONOMER

538. MNXR37677_i, EC 2.4.2.1
   purine ribonucleoside + arsenate(2-) <=> ribose-1-arsenate + purine nucleobase  (intracellular)
   Genes: MetaCyc_GI18_2246_MONOMER or MetaCyc_GI18_4249_MONOMER

539. RXN-14029
   a purine 2'-deoxyribonucleoside: + phosphate <=> purine nucleobase + 2-deoxy-alpha-D-ribose 1-phosphate(2-)  (intracellular)
   Genes: MetaCyc_GI18_2246_MONOMER or MetaCyc_GI18_4249_MONOMER

540. MNXR37237_i, EC 2.4.2.1
   purine ribonucleoside + phosphate <=> alpha-D-ribose 1-phosphate(2-) + purine nucleobase  (intracellular)
   Genes: MetaCyc_GI18_2246_MONOMER or MetaCyc_GI18_4249_MONOMER

541. MNXR55873_i
   H(+) + ADP + alpha-D-ribose 1,5-bisphosphate <=> alpha-D-ribose 1-phosphate(2-) + ATP  (intracellular)

542. MNXR62674_i, EC 1.8.4.9
   3 H(+) + selenous acid + AMP + glutathione disulfide(2-) <=> 2 H(+) + adenosine 5'-phosphoselenate + 2 glutathione  (intracellular)

543. O3-Acetyl-L-serine acetate-lyase (adding hydrogen sulfide) (MNXR15376_i), EC 2.5.1.47
   2 H(+) + acetate + L-selenocysteine zwitterion <=> H(+) + O-acetyl-L-serine zwitterion + hydrogen selenide  (intracellular)
   Genes: MetaCyc_GI18_2254_MONOMER or MetaCyc_GI18_2261_MONOMER or MetaCyc_GI18_3410_MONOMER
   KEGG R03601

544. MNXR64196_i, EC 2.3.1.117
   H2O + (S)-2,3,4,5-tetrahydrodipicolinate(2-) + succinyl-CoA <=> CoA + L-2-succinylamino-6-oxoheptanedioate(3-)  (intracellular)
   Genes: MetaCyc_GI18_161_MONOMER

545. MNXR24159_i, EC 1.-.-.-
   NADH(2-) + Ox-Hybrid-Cluster-Proteins <=> Red-Hybrid-Cluster-Proteins + NAD(+)  (intracellular)
   Genes: MetaCyc_GI18_758_MONOMER

546. MNXR24110_i, EC 1.8.1.4
   H(+) + NADH(2-) + a [pyruvate dehydrogenase E2 protein] N6-lipoyl-L-lysine <=> a [pyruvate dehydrogenase E2 protein] N6-dihydrolipoyl-L-lysine + NAD(+)  (intracellular)
   Genes: MetaCyc_GI18_110_MONOMER or MetaCyc_GI18_757_MONOMER

547. MNXR24111_i, EC 2.3.1.12
   CoA + a [pyruvate dehydrogenase E2 protein] N6-S-acetyldihydrolipoyl-L-lysine <=> a [pyruvate dehydrogenase E2 protein] N6-dihydrolipoyl-L-lysine + acetyl-CoA(4-)  (intracellular)
   Genes: MetaCyc_GI18_110_MONOMER or MetaCyc_GI18_111_MONOMER or MetaCyc_GI18_757_MONOMER

548. MNXR62028_i, EC 2.3.1.9
   CoA + 2-methylacetoacetyl-CoA(4-) <=> acetyl-CoA(4-) + propanoyl-CoA  (intracellular)
   Genes: MetaCyc_GI18_2068_MONOMER or MetaCyc_GI18_2683_MONOMER

549. MNXR62082_i, EC 2.3.1.-
   phosphate + propanoyl-CoA <=> CoA + propanoyl phosphate  (intracellular)
   Genes: MetaCyc_GI18_2141_MONOMER

550. MNXR63834_i, EC 2.3.1.176
   CoA + 3α,7α-dihydroxy-24-oxo-5β-cholestanoyl CoA <=> chenodeoxycholoyl-CoA + propanoyl-CoA  (intracellular)
   Genes: MetaCyc_GI18_2184_MONOMER or MetaCyc_GI18_3662_MONOMER

551. MNXR61505_i, EC 2.3.1.176
   CoA + 3alpha,7alpha,12alpha-trihydroxy-24-oxo-5beta-cholestan-26-oyl-CoA(4-) <=> choloyl-CoA + propanoyl-CoA  (intracellular)
   Genes: MetaCyc_GI18_2184_MONOMER or MetaCyc_GI18_3662_MONOMER

552. MNXR63861_i, EC 2.8.3.-
   propionate + succinyl-CoA <=> succinate(2-) + propanoyl-CoA  (intracellular)
   Genes: MetaCyc_GI18_2750_MONOMER

553. MNXR62031_i, EC 4.1.1.41
   H(+) + (S)-methylmalonyl-CoA <=> CO(2) + propanoyl-CoA  (intracellular)
   Genes: MetaCyc_GI18_2749_MONOMER

554. MNXR63862_i, EC 4.1.1.41
   H(+) + (R)-methylmalonyl-CoA <=> CO(2) + propanoyl-CoA  (intracellular)
   Genes: MetaCyc_GI18_2749_MONOMER

555. MNXR62625_i, EC 2.3.1.9
   CoA + β-ketovaleryl-CoA <=> acetyl-CoA(4-) + propanoyl-CoA  (intracellular)
   Genes: MetaCyc_GI18_2068_MONOMER or MetaCyc_GI18_2683_MONOMER

556. MNXR61851_i, EC 2.3.1.9
   CoA + acetoacetyl-CoA <=> 2 acetyl-CoA(4-)  (intracellular)
   Genes: MetaCyc_GI18_2068_MONOMER or MetaCyc_GI18_2683_MONOMER

557. MNXR24112_i, EC 1.2.4.1
   H(+) + pyruvate + a [pyruvate dehydrogenase E2 protein] N6-lipoyl-L-lysine <=> CO(2) + a [pyruvate dehydrogenase E2 protein] N6-S-acetyldihydrolipoyl-L-lysine  (intracellular)
   Genes: MetaCyc_GI18_110_MONOMER or MetaCyc_GI18_757_MONOMER

558. MNXR62612_i
   Thiamine diphosphate + a [pyruvate dehydrogenase E2 protein] N6-S-acetyldihydrolipoyl-L-lysine <=> a [pyruvate dehydrogenase E2 protein] N6-lipoyl-L-lysine + 2-Hydroxyethyl-ThPP  (intracellular)
   Genes: MetaCyc_GI18_110_MONOMER or MetaCyc_GI18_757_MONOMER

559. 2-Acetolactate pyruvate-lyase (carboxylating) (MNXR56370_i), EC 2.2.1.6
   pyruvate + 2-Hydroxyethyl-ThPP <=> H(+) + 2-acetyllactate + Thiamine diphosphate  (intracellular)
   Genes: BWG_0073 or BWG_0074 or BWG_3361 or BWG_3362 or BWG_3454
   KEGG R03050, R04672

560. MNXR57101_i, EC 2.7.6.2
   H(+) + AMP + Thiamine diphosphate <=> ATP + thiamine(1+)  (intracellular)

561. MNXR5047_i, EC 3.1.3.2
   H2O + thiamine(1+) monophosphate(2-) <=> thiamine(1+) + phosphate  (intracellular)
   Genes: MetaCyc_GI18_3931_MONOMER

562. MNXR5103_i, EC 2.7.1.89
   H(+) + thiamine(1+) monophosphate(2-) + ADP <=> ATP + thiamine(1+)  (intracellular)
   Genes: MetaCyc_GI18_991_MONOMER

563. MNXR61836_i, EC 2.3.1.37
   H(+) + glycine + succinyl-CoA <=> CoA + CO(2) + 5-aminolevulinate  (intracellular)
   Genes: MetaCyc_GI18_3437_MONOMER

564. MNXR22552_i, EC 1.1.1.-
   NADH(2-) + CO(2) + D-ribulose 5-phosphate(2-) <=> 6-phosphonatooxy-D-gluconate + NAD(+)  (intracellular)

565. MNXR22917_i, EC 1.8.1.4
   H(+) + NADH(2-) + a [2-oxoglutarate dehydrogenase E2 protein] N6-lipoyl-L-lysine <=> a [2-oxoglutarate dehydrogenase E2 protein] N6-dihydrolipoyl-L-lysine + NAD(+)  (intracellular)
   Genes: MetaCyc_GI18_607_MONOMER

566. MNXR23378_i, EC 1.8.1.4
   H(+) + NADH(2-) + a [glycine-cleavage complex H protein] N6-lipoyl-L-lysine <=> a [glycine-cleavage complex H protein] N6-dihydrolipoyl-L-lysine + NAD(+)  (intracellular)
   Genes: MetaCyc_GI18_112_MONOMER or MetaCyc_GI18_2735_MONOMER

567. MNXR20390_i, EC 2.1.2.10
   a [glycine-cleavage complex H protein] N6-aminomethyldihydrolipoyl-L-lysine + (6S)-5,6,7,8-tetrahydrofolate <=> a [glycine-cleavage complex H protein] N6-dihydrolipoyl-L-lysine + NH4(+) + (6R)-5,10-methylenetetrahydrofolate  (intracellular)
   Genes: MetaCyc_GI18_2735_MONOMER

568. R09093 (MNXR18591_i)
   (6R)-5,10-methylenetetrahydrofolate + H2O <=> formaldehyde + (6S)-5,6,7,8-tetrahydrofolate  (intracellular)
   KEGG R09093

569. methanol:hydrogen-peroxide oxidoreductase (MNXR4427_i), EC 1.11.1.21, 1.11.1.6, 1.11.1.7
   2 H2O + formaldehyde <=> methanol + hydrogen peroxide  (intracellular)
   Genes: BWG_1545 or BWG_3611
   KEGG R00602

570. MNXR21002_i, EC 3.1.1.1
   H(+) + methanol + indole-3-acetate <=> methyl indole-3-acetate + H2O  (intracellular)
   Genes: MetaCyc_GI18_3227_MONOMER

571. MNXR62209_i, EC 3.1.1.1
   H2O + methyl (-)-jasmonate <=> H(+) + methanol + jasmonate  (intracellular)
   Genes: MetaCyc_GI18_3227_MONOMER

572. MNXR24752_i, EC 3.1.1.1
   H(+) + methanol + salicylate <=> methyl salicylate + H2O  (intracellular)
   Genes: MetaCyc_GI18_3227_MONOMER

573. MNXR37225_i, EC 3.1.1.11
   H2O + a pectin <=> methanol + a pectate  (intracellular)
   Genes: MetaCyc_GI18_655_MONOMER

574. MNXR22497_i, EC 3.1.1.11
   methanol + a homogalacturonan <=> methylesterified 1,4-α-D-galacturonosyl + H2O  (intracellular)
   Genes: MetaCyc_GI18_655_MONOMER

575. MNXR63976_i, EC 3.2.1.86
   H2O + methyl β-D-glucoside 6-phosphate <=> methanol + beta-D-glucose 6-phosphate(2-)  (intracellular)
   Genes: MetaCyc_GI18_2731_MONOMER

576. MNXR24374_i
   beta-D-glucose 6-phosphate(2-) + L-lysinium(1+) <=> fructoselysine-6-phosphate + H2O  (intracellular)
   Genes: MetaCyc_GI18_3187_MONOMER

577. R08124 (MNXR2304_i), EC 2.7.1.-
   H(+) + fructoselysine-6-phosphate + ADP <=> fructoselysine + ATP  (intracellular)
   Genes: MetaCyc_GI18_3189_MONOMER
   KEGG R08124

578. MNXR24182_i
   fructoselysine <=> psicoselysine  (intracellular)
   Genes: MetaCyc_GI18_3188_MONOMER

579. MNXR24841_i, EC 3.2.1.93
   H2O + alpha,alpha-trehalose 6-phosphate(2-) <=> beta-D-glucose + beta-D-glucose 6-phosphate(2-)  (intracellular)
   Genes: MetaCyc_GI18_4114_MONOMER

580. MNXR22119_i, EC 3.2.1.177
   beta-D-glucose + alpha-D-xylose <=> isoprimeverose + H2O  (intracellular)
   Genes: MetaCyc_GI18_3476_MONOMER

581. MNXR61892_i, EC 3.2.1.108, 3.2.1.23
   H2O + alpha-lactose <=> beta-D-glucose + beta-D-galactose  (intracellular)
   Genes: MetaCyc_GI18_3906_MONOMER

582. MNXR49061_i, EC 3.2.1.21
   beta-D-glucose + a non glucosylated glucose acceptor <=> beta-D-glucoside + H2O  (intracellular)
   Genes: MetaCyc_GI18_1983_MONOMER

583. MNXR61839_i, EC 3.2.1.86
   H2O + 6-phosphonato-beta-D-glucosyl-(1->4)-D-glucose(2-) <=> beta-D-glucose + beta-D-glucose 6-phosphate(2-)  (intracellular)
   Genes: MetaCyc_GI18_2731_MONOMER

584. MNXR61701_i, EC 3.2.1.23
   H2O + a beta-D-galactoside <=> beta-D-galactose + a non galactosylated galactose acceptor  (intracellular)
   Genes: MetaCyc_GI18_3906_MONOMER

585. MNXR8754_i, EC 5.1.3.3, 5.1.3.-
   beta-D-galactose <=> alpha-D-galactose  (intracellular)
   Genes: MetaCyc_GI18_639_MONOMER or MetaCyc_GI18_3697_MONOMER

586. MNXR20373_i, EC 2.7.1.6
   H(+) + alpha-D-galactose 1-phosphate(2-) + ADP <=> ATP + alpha-D-galactose  (intracellular)
   Genes: MetaCyc_GI18_640_MONOMER

587. MNXR3652_i, EC 1.5.3.2
   H2O + N(alpha)-methyl-L-tryptophan zwitterion + dioxygen <=> hydrogen peroxide + formaldehyde + L-tryptophan zwitterion  (intracellular)
   Genes: MetaCyc_GI18_943_MONOMER

588. MNXR24226_i
   H(+) + NH4(+) <=> NH4(+)  (intracellular)

589. MNXR37222_i, EC 2.5.1.61
   4 H(+) + H2O + 4 porphobilinogen(1-) <=> 4 H(+) + 4 NH4(+) + hydroxymethylbilane  (intracellular)
   Genes: MetaCyc_GI18_3626_MONOMER

590. MNXR32575_i, EC 4.2.1.75
   H2O + uroporphyrinogen III(8-) <=> hydroxymethylbilane  (intracellular)
   Genes: MetaCyc_GI18_3625_MONOMER

591. MNXR21397_i, EC 6.3.1.-
   H(+) + diphosphate(3-) + N-acetylmuramoyl-L-alanyl-D-isoglutaminyl-N-(β-D-asparaginyl)-L-lysyl-D-alanyl-D-alanine-diphosphoundecaprenyl-N-acetylglucosamine + AMP <=> N-acetylmuramoyl-L-alanyl-D-isoglutaminyl-N-(β-D-asparatyl)-L-lysyl-D-alanyl-D-alanine-diphosphoundecaprenyl-N-acetylglucosamine + NH4(+) + ATP  (intracellular)
   Genes: MetaCyc_GI18_3566_MONOMER

592. 2,3-diaminopropanoate ammonia-lyase (adding water; pyruvate-forming) (MNXR1428_i), EC 4.3.1.15
   H(+) + 3-amino-L-alanine + H2O <=> 2 NH4(+) + pyruvate  (intracellular)
   Genes: MetaCyc_GI18_2701_MONOMER
   KEGG R00195

593. 3-mercaptopyruvate:cyanide sulfurtransferase (MNXR3449_i), EC 2.8.1.2
   H(+) + pyruvate + isothiocyanic acid <=> H(+) + 3-mercaptopyruvate + hydrogen cyanide  (intracellular)
   Genes: MetaCyc_GI18_2363_MONOMER
   KEGG R03106

594. MNXR22557_i
   pyruvate + hydroxylamine <=> H2O + pyruvate oxime  (intracellular)

595. MNXR61613_i, EC 2.7.3.9
   pyruvate + 3'-phospho-L-histidine <=> a [protein]-L-histidine + phosphoenolpyruvate  (intracellular)
   Genes: MetaCyc_GI18_2256_MONOMER

596. Phosphoenolpyruvate:glycerone phosphotransferase (MNXR1539_i), EC 2.7.1.121
   pyruvate + glycerone phosphate <=> glycerone + phosphoenolpyruvate  (intracellular)
   Genes: MetaCyc_GI18_1060_MONOMER or MetaCyc_GI18_1061_MONOMER or MetaCyc_GI18_1062_MONOMER
   KEGG R01012

597. MNXR37937_i, EC 4.1.2.-
   glycerone + D-glyceraldehyde 3-phosphate <=> beta-D-fructofuranose 6-phosphate(2-)  (intracellular)
   Genes: MetaCyc_GI18_710_MONOMER or MetaCyc_GI18_3763_MONOMER

598. MNXR37936_i, EC 5.1.3.-
   beta-D-fructofuranose 6-phosphate(2-) <=> D-allulose-6-phosphate  (intracellular)
   Genes: MetaCyc_GI18_3963_MONOMER

599. MNXR24157_i, EC 5.3.1.-
   D-allose-6-phosphate <=> D-allulose-6-phosphate  (intracellular)
   Genes: MetaCyc_GI18_3968_MONOMER

600. MNXR61854_i, EC 4.1.3.3
   pyruvate + N-acetyl-alpha-D-mannosamine <=> N-acetylneuraminate  (intracellular)
   Genes: MetaCyc_GI18_3043_MONOMER

601. MNXR61625_i
   CoA + 2-oxoglutarate + NAD(+) <=> NADH(2-) + CO(2) + succinyl-CoA  (intracellular)
   Genes: MetaCyc_GI18_607_MONOMER